iCN718 strain model 509173.8: beta-Alanine metabolism
Organism: Acinetobacter baumannii strain 509173.8
5 reactions and 7 genes.

reaction | equation | compartment | EC | gene rule | PMID
Beta-Aminopropion aldehyde NAD+ oxidoreductase | Beta-Aminopropion aldehyde + H2O + Nicotinamide adenine dinucleotide => Beta-Alanine + 2 H+ + Nicotinamide adenine dinucleotide - reduced | cytosol | - | ABAYE1028 or ABAYE1460 or ABAYE2333 or ABAYE2837 | -
B alanine pyruvate aminotransferase | Beta-Alanine + Pyruvate <=> L-Alanine + Malonate semialdehyde | cytosol | 2.6.1.18 | ABAYE1295 | -
ALAB | 2-Oxoglutarate + Beta-Alanine <=> L-Glutamate + All-trans-Octaprenyl diphosphate | cytosol | - | - | -
Aspartate 1-decarboxylase | L-Aspartate + H+ => Beta-Alanine + CO2 | cytosol | 4.1.1.11, 4.1.1.15 | ABAYE2984 | -
CAO | 1 3 Diaminopropane + O2 <=> 3 Aminopropanal + Hydrogen peroxide + Ammonium | cytosol | - | tynA | -